# Cardiolipin Biosynthesis CL(10:0/15:0/15:1(11Z)/24:1(11Z)) (PW004777)

Organism: Saccharomyces cerevisiae S288C
Source: YMDB

## Proteins
Probable 1-acyl-sn-glycerol-3-phosphate acyltransferase (SLC1, YDL052C, P33333); Glycerol-3-phosphate O-acyltransferase 1 (GPT1, YBL011W, P32784); Glycerol-3-phosphate O-acyltransferase 2 (GPT2, YKR067W, P36148); Lysophospholipid acyltransferase (ALE1, YOR175C, Q08548); CDP-diacylglycerol--glycerol-3-phosphate 3-phosphatidyltransferase (PGS1, YCL004W, P25578); Phosphatidate cytidylyltransferase (CDS1, YBR029C, P38221); Cardiolipin synthase (CRD1, YDL142C, Q07560); Lipase 5 (TGL5, YOR081C, Q12043); Lipase 4 (TGL4, YKR089C, P36165); Phosphatidylglycerophosphatase GEP4, mitochondrial (GEP4, YHR100C, P38812); Taz1p (N1NWI7); Cld1p (N1P9W4); Mitochondrial distribution and morphology protein 35 (MDM35, YKL053C-A, O60200); Mitochondrial distribution and morphology protein 10 (MDM10, YAL010C, P18409); Maintenance of mitochondrial morphology protein 1 (MMM1, YLL006W, P41800); Mitochondrial distribution and morphology protein 34 (MDM34, YGL219C, P53083); Phosphatidate cytidylyltransferase, mitochondrial (TAM41, YGR046W, P53230); Protein UPS1, mitochondrial (UPS1, YLR193C, Q05776); Lysophosphatidic acid:oleoyl-CoA acyltransferase 1 (LOA1, YPR139C, Q06508); Mitochondrial distribution and morphology protein 12 (MDM12, YOL009C, Q92328)

## Metabolites
Coenzyme A; Glycerol 3-phosphate; Pyrophosphate; LPA(16:0/0:0); Cytidine triphosphate; Palmityl-CoA; Dihydroxyacetone phosphate; Cytidine monophosphate; NADPH; NADP; hexadec-2-enoyl-CoA; palmitoyl-CoA; hydron; water; phosphate; PA(16:0/16:1(9Z)); CL(10:0/15:0/15:1(11Z)/24:1(11Z)); 1-MLCL(0:0/16:0/16:0/16:0); 2-MLCL(16:0/16:0/16:0/0:0); CDP-DG(10:0/15:0); CDP-DG(15:1(11Z)/24:1(11Z)); PA(10:0/15:0); PGP(16:0/16:0); PG(16:0/16:0); Glycerone phosphate

## Reactions of these enzymes among the pathway's metabolites
1. PA(10:0/15:0) + Hydrogen Ion + Cytidine triphosphate => Pyrophosphate + CDP-DG(10:0/15:0); enzyme: Phosphatidate cytidylyltransferase (CDS1), Phosphatidate cytidylyltransferase, mitochondrial (TAM41)
2. CDP-DG(10:0/15:0) + Glycerol 3-phosphate => PGP(16:0/16:0) + Hydrogen Ion + Cytidine monophosphate; enzyme: CDP-diacylglycerol--glycerol-3-phosphate 3-phosphatidyltransferase (PGS1)
3. PGP(16:0/16:0) + water => phosphate + PG(16:0/16:0); enzyme: Phosphatidylglycerophosphatase GEP4, mitochondrial (GEP4)
4. PG(16:0/16:0) + CDP-DG(15:1(11Z)/24:1(11Z)) => Cytidine monophosphate + Hydrogen Ion + CL(10:0/15:0/15:1(11Z)/24:1(11Z)); enzyme: Cardiolipin synthase (CRD1)
5. CL(10:0/15:0/15:1(11Z)/24:1(11Z)) => 1-MLCL(0:0/16:0/16:0/16:0); enzyme: Cld1p (N1P9W4)
6. 2-MLCL(16:0/16:0/16:0/0:0) => CL(10:0/15:0/15:1(11Z)/24:1(11Z)); enzyme: Taz1p (N1NWI7)